NAD metabolism in Salmonella enterica subsp enterica serovar Enteritidis str 622731 39
Subsystem of AGORA2 Salmonella enterica subsp enterica serovar Enteritidis str 622731 39, a genome-scale metabolic model of Salmonella enterica subsp enterica serovar Enteritidis str 622731 39, version 2.01. It holds 18 reactions and 17 genes.

1. L-aspartate oxidase, EC 1.4.3.16
   L-aspartate + H2O + O2 → Hydrogen peroxide + Ammonium + Oxaloacetate  (cytosol)
   Genes: SEEE3139_RS27170
   MetaNetX MNXR81763

2. L-aspartate oxidase, EC 1.4.3.16
   L-aspartate + Fumarate → H+ + Iminoaspartate + Succinate  (cytosol)

3. quinolinate synthase, EC 4.1.99.-
   Dihydroxyacetone phosphate + Iminoaspartate → 2 H2O + phosphate + quinolinate(2-)  (cytosol)
   Genes: 887064.3.4759.peg
   MetaNetX MNXR84092

4. Nicotinate-Nucleotide Diphosphorylase (Carboxylating), EC 2.4.2.19
   2 H+ + 5-Phospho-alpha-D-ribose 1-diphosphate + quinolinate(2-) → CO2 + Nicotinate D-ribonucleotide + Diphosphate  (cytosol)
   Genes: 887064.3.265.peg
   Rhea 12736; KEGG R03348; MetaNetX MNXR101980

5. Nicotinate-Nucleotide Adenylyltransferase, EC 2.7.7.1, 2.7.7.18
   ATP + H+ + Nicotinate D-ribonucleotide → Deamino-NAD+ + Diphosphate  (cytosol)
   Genes: 887064.3.1239.peg
   Rhea 22863; KEGG R03005; MetaNetX MNXR101978

6. NAD synthase (nh3), EC 6.3.1.5, 6.3.5.1
   ATP + Deamino-NAD+ + Ammonium → AMP + H+ + NAD+ + Diphosphate  (cytosol)
   Genes: 887064.3.1891.peg
   Rhea 21191; KEGG R00189; MetaNetX MNXR101897

7. Nicotinate-nucleotide dimethylbenzimidazole phosphoribosyltransferase, EC 2.4.2.21
   5,6-Dimethylbenzimidazole + Nicotinate D-ribonucleotide → N1-(5-Phospho-alpha-D-ribosyl)-5,6-dimethylbenzimidazole + H+ + Nicotinate  (cytosol)
   Genes: SEEE3139_RS39810
   MetaNetX MNXR3837

8. NAPRTase, EC 2.4.2.11
   H+ + Nicotinate + 5-Phospho-alpha-D-ribose 1-diphosphate → Nicotinate D-ribonucleotide + Diphosphate  (cytosol)
   Genes: SEEE3139_RS34205
   MetaNetX MNXR101910

9. Nicotinate D-Ribonucleotide Phosphohydrolase, EC 3.1.3.-, 3.1.3.5
   H2O + Nicotinate D-ribonucleotide → Nicotinate D-ribonucleoside + phosphate  (cytosol)
   Genes: SEEE3139_RS40440 or SEEE3139_RS26965
   Rhea 30938; KEGG R03346; MetaNetX MNXR102027

10. nucleotide phosphatase, EC 2.4.2.1
   H+ + Nicotinate + alpha-D-Ribose 1-phosphate ⇌ Nicotinate D-ribonucleoside + phosphate  (cytosol)
   Genes: SEEE3139_RS26675
   MetaNetX MNXR3856

11. L-aspartate oxidase, EC 1.4.3.16
   L-aspartate + O2 → Hydrogen peroxide + H+ + Iminoaspartate  (cytosol)
   Genes: 887064.3.629.peg
   MetaNetX MNXR81767

12. NAD Kinase, EC 2.7.1.23
   ATP + NAD+ → ADP + H+ + NADP+  (cytosol)
   Genes: SEEE3139_RS43555
   Rhea 18632; KEGG R00104; MetaNetX MNXR101882

13. NAD kinase (dTTP), EC 2.7.1.23
   dTTP + NAD+ → dTDP + H+ + NADP+  (cytosol)
   Genes: SEEE3139_RS43555
   MetaNetX MNXR94325

14. nicotinamide-nucleotide adenylyltransferase, EC 2.7.7.1, 2.7.7.18
   ATP + H+ + NMN → NAD+ + Diphosphate  (cytosol)
   Genes: SEEE3139_RS26705
   Rhea 21363; KEGG R00137; MetaNetX MNXR95841

15. NMN phosphatase, EC 3.1.3.2
   ADP + H+ + NMN → ATP + N-Ribosylnicotinamide  (cytosol)
   Genes: SEEE3139_RS26705
   MetaNetX MNXR4644

16. Purine-Nucleoside Phosphorylase, EC 2.4.2.-, 2.4.2.1
   phosphate + N-Ribosylnicotinamide ⇌ H+ + Nicotinamide + alpha-D-Ribose 1-phosphate  (cytosol)
   Genes: SEEE3139_RS26675
   KEGG R02294; MetaNetX MNXR103048

17. nicotinamidase, EC 3.5.1.19
   H2O + Nicotinamide → Nicotinate + Ammonium  (cytosol)
   Genes: SEEE3139_RS33120
   MetaNetX MNXR83458

18. NAD(P) transhydrogenase (B-specific), EC 1.6.1.1
   NAD+ + NADPH ⇌ NADH + NADP+  (cytosol)
   Genes: SEEE3139_RS40325 or SEEE3139_RS37475 or SEEE3139_RS37470
   MetaNetX MNXR3771

Genes: SEEE3139_RS27170, 887064.3.629.peg, SEEE3139_RS43555, 887064.3.1891.peg, SEEE3139_RS34205, SEEE3139_RS26705, SEEE3139_RS33120, 887064.3.1239.peg, SEEE3139_RS39810, 887064.3.265.peg, SEEE3139_RS26675, SEEE3139_RS40440, SEEE3139_RS26965, 887064.3.4759.peg, SEEE3139_RS40325, SEEE3139_RS37475, SEEE3139_RS37470